One subsystem of SRR9205560.asm1 (Gibbons-Lab/2021_microbiome_course_data), a genome-scale metabolic model of an organism or community that the file does not name: 22 reactions and 23 genes.
The model file names no subsystems; reactions are grouped by the subsystem or pathway that their identifiers have in BiGG, VMH, KEGG or MetaCyc, so a group may be only a fragment of its pathway.

- L-Alanine + (S)-Methylmalonate semialdehyde ⇌ L-3-Amino-isobutanoate + Pyruvate in the cytosol. L 3 aminoisobutyrate transaminase, encoded by k141_85_97.
- 2-Oxobutanoate + H+ + Pyruvate → (S)-2-Aceto-2-hydroxybutanoate + CO2 in the cytosol. 2-aceto-2-hydroxybutanoate synthase (EC 2.2.1.6), encoded by k141_142_38 or k141_15_13 or k141_61_33 or (k141_137_167 and k141_15_13) or (k141_137_167 and k141_61_33). Rhea 27654, 27655; KEGG R08648; MetaNetX MNXR95260.
- (S)-2-Aceto-2-hydroxybutanoate + H+ + Nicotinamide adenine dinucleotide phosphate - reduced ⇌ (R)-2,3-Dihydroxy-3-methylpentanoate + Nicotinamide adenine dinucleotide phosphate in the cytosol. Ketol-acid reductoisomerase (2-Acetolactate) (EC 1.1.1.86), encoded by k141_61_36. Rhea 13493, 13494; MetaNetX MNXR100902.
- (R)-2,3-Dihydroxy-3-methylpentanoate → (S)-3-Methyl-2-oxopentanoate + H2O in the cytosol. Dihydroxy-acid dehydratase (2,3-dihydroxy-3-methylpentanoate) (EC 4.2.1.9), encoded by k141_61_32. Rhea 27694, 27695; KEGG R05070; MetaNetX MNXR97359.
- 2-Oxoglutarate + L-Isoleucine ⇌ (S)-3-Methyl-2-oxopentanoate + L-Glutamate in the cytosol. Isoleucine transaminase (EC 2.6.1.42), encoded by k141_63_271. Rhea 24801, 24802; KEGG R02199; MetaNetX MNXR96228.
- 2-Oxoglutarate + L-Leucine ⇌ 4-Methyl-2-oxopentanoate + L-Glutamate in the cytosol. Leucine transaminase (EC 2.6.1.42, 2.6.1.6, 2.6.1.67), encoded by k141_63_271. Rhea 18321, 18322; KEGG R01090; MetaNetX MNXR96229.
- 4-Methyl-2-oxopentanoate + L-Glutamate → 2-Oxoglutarate + L-Leucine in the cytosol. Leucine transaminase (irreversible) (EC 2.6.1.42, 2.6.1.6, 2.6.1.67), encoded by k141_63_230. Rhea 18321, 18322; KEGG R01090; MetaNetX MNXR96229.
- 2-Oxoglutarate + L-Valine ⇌ 3-Methyl-2-oxobutanoate + L-Glutamate in the cytosol. Valine transaminase (EC 2.6.1.42, 2.6.1.6), encoded by k141_166_42 or k141_63_271. Rhea 24813, 24814; KEGG R01214; MetaNetX MNXR96230.
- 3-Methyl-2-oxobutanoate + Acetyl-CoA + H2O → 3-Carboxy-3-hydroxy-4-methylpentanoate + Coenzyme A + H+ in the cytosol. 2-isopropylmalate synthase (EC 2.3.3.13), encoded by k141_124_2 or k141_124_5. Rhea 21524, 21525; KEGG R01213; MetaNetX MNXR100879.
- 2-Isopropylmaleate + H2O ⇌ 3-Carboxy-3-hydroxy-4-methylpentanoate in the cytosol. 2-isopropylmalate hydratase (EC 4.2.1.33), encoded by k141_124_3 or k141_124_4 or (k141_124_3 and k141_124_4). Rhea 16293, 16294; KEGG R03968; MetaNetX MNXR100826.
- 3-Methyl-2-oxobutanoate + L-Alanine ⇌ Pyruvate + L-Valine in the cytosol. Valine-pyruvate aminotransferase (EC 2.6.1.66), encoded by k141_114_23 or k141_125_365. Rhea 22912, 22913; KEGG R01215; MetaNetX MNXR105217.
- H+ + 2 Pyruvate → (S)-2-Acetolactate + CO2 in the cytosol. Acetolactate synthase (EC 2.2.1.6), encoded by k141_142_38 or k141_15_13 or k141_61_33 or (k141_137_167 and k141_15_13) or (k141_137_167 and k141_61_33). Rhea 25249, 25250; KEGG R00226; MetaNetX MNXR95271.
- (R)-2,3-Dihydroxy-3-methylbutanoate + Nicotinamide adenine dinucleotide phosphate ⇌ (S)-2-Acetolactate + H+ + Nicotinamide adenine dinucleotide phosphate - reduced in the cytosol. Ketol-acid reductoisomerase (2,3-dihydroxy-3-methylbutanoate) (EC 1.1.1.383, 1.1.1.86), encoded by k141_61_36. Rhea 22068, 22069; KEGG R04439; MetaNetX MNXR97523.
- (R)-2,3-Dihydroxy-3-methylbutanoate → 3-Methyl-2-oxobutanoate + H2O in the cytosol. Dihydroxy-acid dehydratase (2,3-dihydroxy-3-methylbutanoate) (EC 4.2.1.9), encoded by k141_61_32. Rhea 24809, 24810; KEGG R04441; MetaNetX MNXR97358.
- 2 methylbutyraldehyde + Nicotinamide adenine dinucleotide - reduced ⇌ H+ + Isobutanol + Nicotinamide adenine dinucleotide in the cytosol. IBHH, encoded by k141_125_419.
- 3-Carboxy-2-hydroxy-4-methylpentanoate + Nicotinamide adenine dinucleotide → 3-Carboxy-4-methyl-2-oxopentanoate + H+ + Nicotinamide adenine dinucleotide - reduced in the cytosol. 3-isopropylmalate dehydrogenase (EC 1.1.1.85), encoded by k141_124_6 or k141_61_40. Rhea 10892, 10893; KEGG R04426; MetaNetX MNXR100878.
- 3-Carboxy-4-methyl-2-oxopentanoate + H+ → 4-Methyl-2-oxopentanoate + CO2 in the cytosol. 2-Oxo-4-methyl-3-carboxypentanoate decarboxylation (EC 1.1.1.85), encoded by k141_124_6 or k141_61_40 (can also be spontaneous). Rhea 25078, 25079; KEGG R01652; MetaNetX MNXR102180.
- 3-Carboxy-2-hydroxy-4-methylpentanoate ⇌ 2-Isopropylmaleate + H2O in the cytosol. 3-isopropylmalate dehydratase (EC 4.2.1.33), encoded by k141_124_3 or k141_124_4 or (k141_124_3 and k141_124_4). Rhea 10676, 10677; KEGG R04001; MetaNetX MNXR100827.
- 3-Methylbutanoic acid + ATP + Coenzyme A → AMP + Isovaleryl-CoA + Diphosphate in the cytosol. Isovaleryl CoA synthetase, encoded by k141_52_366.
- Flavin adenine dinucleotide oxidized + 2-methylbutanoyl-CoA → Trans-2-Methylbut-2-enoyl-CoA + Flavin adenine dinucleotide reduced + 4 H+ in the cytosol. MB2CFO, encoded by k141_15_24.
- L-Threonine → 2-Oxobutanoate + Ammonium in the cytosol. L-threonine deaminase (EC 4.3.1.19), encoded by k141_137_88 or k141_142_19 or k141_61_33. Rhea 22108, 22109; KEGG R00996; MetaNetX MNXR104714.
- 2-Oxobutanoate + Hydroxy ethyl Thiamin diphosphate → (S)-2-Aceto-2-hydroxybutanoate + Thiamine diphosphate in the cytosol. Isoleucine biosynthesi step i, encoded by k141_61_33. MetaNetX MNXR105294.

Genes: k141_85_97, k141_142_38, k141_15_13, k141_61_33, k141_137_167, k141_61_32, k141_125_419, k141_63_271, k141_124_6, k141_61_40, k141_124_3, k141_124_4, k141_124_2, k141_124_5, k141_52_366, k141_61_36, k141_63_230, k141_15_24, k141_137_88, k141_142_19, k141_166_42, k141_114_23, k141_125_365

Subsystem: Valine, leucine, and isoleucine metabolism